Sulfur metabolism in Bacillus tuaregi
Subsystem of 1816695.3 (emmamglass/ProbioticsAndWomensHealth), a genome-scale metabolic model of Bacillus tuaregi. It holds 8 reactions and 13 genes.
The model file names no subsystems; reactions are grouped by the subsystem or pathway that their identifiers have in BiGG, VMH, KEGG or MetaCyc, so a group may be only a fragment of its pathway.
The model names genes by KEGG entries, such as pola:BXQ17_04400. These are probably homologs, not this organism's own genes.

reaction | equation | compartment | EC | gene rule | PMID
3'-Phospho-5'-Adenylyl Sulfate 3'-Phosphohydrolase | 3-phosphoadenylylsulfate + H2O → APS + Phosphate | cytosol | 3.1.3.7 | pola:BXQ17_04400 or bmet:BMMGA3_13125 or bun:Bun01g_21930 or fgo:C4N16_00400 or brm:Bmur_0318 | -
alkanesulfonate, reduced-FMN:oxygen oxidoreductase | Alkanesulfonate + O2 + FMNH2 ⇌ H2O + FMN + Sulfite + RCHO | cytosol | 1.14.14.5 | pam:PANA_1376 or ppsc:EHS13_25555 | -
Phosphoadenylyl-Sulfate Reductase (Thioredoxin) | 3-phosphoadenylylsulfate + trdrd ⇌ Adenosine 3-5-bisphosphate + H+ + Sulfite + trdox | cytosol | 1.8.4.8 | bmet:BMMGA3_02555 or gst:HW35_17430 | -
thiosulfate:cyanide sulfurtranserase | HCN + H2S2O3 ⇌ Thiocyanate + H+ + Sulfite | cytosol | 2.8.1.1 | hwa:HQ_2288A | -
dimethyl sulfide:menaquinone oxidoreductase | Methyl sulfide + H2O + mql7 ⇌ DMSO + Menaquinol | cytosol | 1.8.5.3 | hiu:HIB_12080 | -
thiosulfate:6-decylubiquinone oxidoreductase | Decylubiquinone + 2 H2S2O3 ⇌ Decylubiquinol + Tetrathionate | cytosol | 1.8.5.2 | mtai:Mtai_v1c04390 | -
L-Homocysteine Hydrogen-Sulfide-Lyase (Deaminating; 2-Oxobutanoate-Forming) | H2O + Homocysteine → NH3 + H+ + 2-Oxobutyrate + H2S | cytosol | 4.4.1.2 | - | -
hydrogen-sulfide:flavocytochrome c oxidoreductase | 2 Cytochrome c3+ + H2S ⇌ H+ + S + 2 Cytochrome c2+ | cytosol | 1.8.2.3 | cts:Ctha_0643 | -